Pathway: Basal transcription factors - Methanosarcina siciliae HI350
KEGG pathway msz03022
Organism: Methanosarcina siciliae HI350 (Prokaryotes > Archaea > Methanobacteriota > Methanosarcina)
Genes are placed on KEGG's reference pathway by orthology. The organism may not use every step.
Class: Genetic Information Processing > Transcription

Genes
- MSSIH_0500: Transcription initiation factor B [K03124]
- MSSIH_3553: TATA-box binding protein [K03120]
- MSSIH_0226: TATA-box binding protein [K03120]
- MSSIH_3146: Archaeal transcription factor E [K03136]
- MSSIH_0280: DNA repair helicase [K10844; EC 5.6.2.3]
